One subsystem of AGORA2 Staphylococcus aureus subsp aureus VC40, a genome-scale metabolic model of Staphylococcus aureus subsp aureus VC40, version 2.01: 22 reactions and 23 genes.

1. aspartate kinase, irreversible
   L-aspartate + ATP => 4-Phospho-L-aspartate + ADP  (cytosol)
   Genes: 1028799.3.1170.peg or 1028799.3.1233.peg

2. aspartate-semialdehyde dehydrogenase, EC 1.2.1.11
   L-Aspartate 4-semialdehyde + NADP+ + phosphate <=> 4-Phospho-L-aspartate + H+ + NADPH  (cytosol)
   Genes: 1028799.3.1234_2.peg

3. choline dehydrogenase, EC 1.1.1.-, 1.1.1.1
   Choline + NAD+ => betaine aldehyde + H+ + NADH  (cytosol)
   Genes: SAVC_RS13050

4. betaine-aldehyde dehydrogenase, EC 1.2.1.8
   betaine aldehyde + H2O + NAD+ => glycine betaine + 2 H+ + NADH  (cytosol)
   Genes: SAVC_RS13055

5. betaine-aldehyde dehydrogenase, EC 1.2.1.8
   betaine aldehyde + H2O + NADP+ => glycine betaine + 2 H+ + NADPH  (cytosol)
   Genes: SAVC_RS13055

6. glycerate dehydrogenase, EC 1.1.1.29
   H+ + 3-hydroxypyruvate + NADH <=> D-glycerate + NAD+  (cytosol)
   Genes: SAVC_RS11370 or SAVC_RS04115

7. Glycerate dehydrogenase (NADP), EC 1.1.1.79, 1.1.1.81
   H+ + 3-hydroxypyruvate + NADPH <=> D-glycerate + NADP+  (cytosol)
   Genes: SAVC_RS04115 or SAVC_RS11370

8. homoserine dehydrogenase (NADH), EC 1.1.1.3
   L-homoserine + NAD+ <=> L-Aspartate 4-semialdehyde + H+ + NADH  (cytosol)
   Genes: 1028799.3.1171.peg

9. homoserine dehydrogenase (NADPH), EC 1.1.1.3
   L-homoserine + NADP+ <=> L-Aspartate 4-semialdehyde + H+ + NADPH  (cytosol)
   Genes: 1028799.3.1171.peg

10. homoserine kinase, EC 2.7.1.39
   ATP + L-homoserine => ADP + H+ + O-phosphonato-L-homoserine(2-)  (cytosol)
   Genes: 1028799.3.1173_6.peg

11. Threonine Synthase, EC 4.2.3.1
   H2O + O-phosphonato-L-homoserine(2-) => phosphate + L-threonine  (cytosol)
   Genes: 1028799.3.1172.peg

12. Threonine aldolase
   L-threonine => Acetaldehyde + Glycine  (cytosol)
   Genes: 1028799.3.1159.peg

13. glycine-cleavage complex, EC 1.4.4.2
   Glycine + H+ + Lipoylprotein => S-Aminomethyldihydrolipoylprotein + CO2  (cytosol)
   Genes: SAVC_RS07405 or SAVC_RS07410

14. glycine cleavage complex, EC 2.1.2.10
   S-Aminomethyldihydrolipoylprotein + 5,6,7,8-Tetrahydrofolate => Dihydrolipolprotein + 5,10-Methylenetetrahydrofolate + Ammonium  (cytosol)
   Genes: SAVC_RS03970 and SAVC_RS07415

15. glycine-cleavage complex, EC 1.8.1.4
   Dihydrolipolprotein + NAD+ => H+ + Lipoylprotein + NADH  (cytosol)
   Genes: (SAVC_RS03970 and unknown gene) or (SAVC_RS07410 and SAVC_RS07405 and SAVC_RS03970)

16. Glycine Hydroxymethyltransferase, Reversible, EC 2.1.2.1
   L-serine + 5,6,7,8-Tetrahydrofolate <=> Glycine + H2O + 5,10-Methylenetetrahydrofolate  (cytosol)
   Genes: 1028799.3.1873.peg

17. glycine C-acetyltransferase irreversible
   Acetyl-CoA + Glycine => L-2-amino-3-oxobutanoic acid + CoA  (cytosol)
   Genes: 1028799.3.467_4.peg

18. L-threonine dehydrogenase, EC 1.1.1.103
   NAD+ + L-threonine => L-2-amino-3-oxobutanoic acid + H+ + NADH  (cytosol)
   Genes: 1028799.3.470.peg

19. L-Threonine Deaminase, EC 4.3.1.19
   L-threonine => 2-Oxobutanoate + Ammonium  (cytosol)
   Genes: 1028799.3.1279_2.peg or 1028799.3.1821_3.peg

20. 3-Phospho-D-glycerateNAD+ 2-oxidoreductase, EC 1.1.1.95
   3-Phospho-D-glycerate + NAD+ <=> 3-phosphonatooxypyruvate(3-) + H+ + NADH  (cytosol)
   Genes: 1028799.3.1560.peg

21. Phosphoserine Transaminase, EC 2.6.1.52
   3-phosphonatooxypyruvate(3-) + L-glutamate => 2-Oxoglutarate + O-Phospho-L-serine  (cytosol)
   Genes: 1028799.3.1559_3.peg

22. Phosphoserine Phosphatase (L-Serine), EC 3.1.3.3
   H2O + O-Phospho-L-serine => phosphate + L-serine  (cytosol)
   Genes: 1028799.3.1561_4.peg

Subsystem: Glycine, serine, alanine, and threonine metabolism